Path2Models BMID000000141351: Starch and sucrose metabolism
Organism: Aspergillus niger (strain CBS 513.88 / FGSC A1513)
30 reactions and 52 genes.
The model assigns no subsystems; reactions are grouped by the KEGG pathway of their KEGG reaction, so a group may be only a fragment of its pathway. Arrows are two-way because the pipeline did not curate directions.

reaction | equation | compartment | EC | gene rule | PMID
alpha-D-Glucose 6-phosphate ketol-isomerase | beta-D-fructofuranose 6-phosphate(2-) <-> alpha-D-glucose 6-phosphate(2-) | intracellular | 5.3.1.9 | ANI_1_754144 | -
alpha-D-Glucose 1-phosphate 1,6-phosphomutase | alpha-D-glucose 6-phosphate(2-) <-> alpha-D-glucose 1-phosphate(2-) | intracellular | 5.4.2.10, 5.4.2.2, 5.4.2.5, 5.4.2.6, 5.4.2.8 | ANI_1_1068024 or ANI_1_1946064 | -
UTP:alpha-D-glucose-1-phosphate uridylyltransferase | H(+) + diphosphate(3-) + UDP-D-glucose(2-) <-> H(+) + UTP (3-) + alpha-D-glucose 1-phosphate(2-) | intracellular | 2.7.7.9 | ANI_1_120104 | -
1,4-alpha-D-Glucan:orthophosphate alpha-D-glucosyltransferase | linear maltodextrin + alpha-D-glucose 1-phosphate(2-) <-> starch + phosphate | intracellular | 2.4.1.1 | ANI_1_822074 | -
Dextrin 6-alpha-D-glucanohydrolase | linear maltodextrin + alpha-D-glucose <-> starch + H2O | intracellular | 3.2.1.33 | ANI_1_788014 | -
1,4-alpha-D-Glucan:1,4-alpha-D-glucan 6-alpha-D-(1,4-alpha-D-glucano)-transferase | linear maltodextrin <-> starch | intracellular | 2.4.1.18 | ANI_1_602124 | -
1,4-alpha-D-Glucan glucanohydrolase | starch <-> starch + H2O | intracellular | 3.2.1.1 | ANI_1_460094 | -
1,4-alpha-D-Glucan glucohydrolase | starch + H2O <-> starch + alpha-D-glucose | intracellular | 3.2.1.10, 3.2.1.3 | ANI_1_820034 | -
ATP:alpha-D-glucose 6-phosphotransferase | H(+) + alpha-D-glucose 6-phosphate(2-) + ADP <-> ATP + alpha-D-glucose | intracellular | 2.7.1.1, 2.7.1.2 | ANI_1_1030104 or ANI_1_1984024 or ANI_1_66114 | -
sucrose alpha-glucohydrolase | sucrose + H2O <-> beta-D-fructofuranose + alpha-D-glucose | intracellular | 3.2.1.20, 3.2.1.21, 3.2.1.22, 3.2.1.26, 3.2.1.48 | ANI_1_1098184 or ANI_1_1804024 or ANI_1_1100134 or ANI_1_2508074 | -
D-Glucoside glucohydrolase | H2O + D-glucoside <-> a primary alcohol + alpha-D-glucose | intracellular | 3.2.1.21 | ANI_1_1224134 or ANI_1_1420034 or ANI_1_1526134 or ANI_1_24094 or ANI_1_380154 or ANI_1_444034 or ANI_1_456164 or ANI_1_56154 | -
beta-D-glucuronoside glucuronosohydrolase | acceptor beta-D-glucuronoside + H2O <-> D-glucopyranuronate + a primary alcohol | intracellular | 3.2.1.31 | ANI_1_2218014 | -
maltose glucohydrolase | maltose + H2O <-> 2 alpha-D-glucose | intracellular | 3.2.1.20 | ANI_1_1098184 or ANI_1_1804024 or ANI_1_788014 | -
1,4-alpha-D-Glucan glucohydrolase | H2O + 1,3-beta-D-Glucan <-> 1,3-beta-D-Glucan + alpha-D-glucose | intracellular | 3.2.1.58 | ANI_1_2268094 or ANI_1_502074 or ANI_1_534164 | -
UDP-glucose:glycogen 4-alpha-D-glucosyltransferase | UDP + 1,3-beta-D-Glucan <-> 1,3-beta-D-Glucan + UDP-D-glucose(2-) | intracellular | 2.4.1.34 | ANI_1_188054 | -
UDPglucose:D-glucose-6-phosphate 1-alpha-D-glucosyltransferase | H(+) + UDP + alpha,alpha-trehalose 6-phosphate(2-) <-> alpha-D-glucose 6-phosphate(2-) + UDP-D-glucose(2-) | intracellular | 2.4.1.15 | ANI_1_1078064 or ANI_1_1216124 or ANI_1_1406074 or ANI_1_1432094 or ANI_1_2070064 or ANI_1_48114 | -
Sucrose 6-phosphate fructohydrolase | H2O + Sucrose 6-phosphate <-> beta-D-fructofuranose + alpha-D-glucose 6-phosphate(2-) | intracellular | 3.2.1.26, 3.2.1.- | ANI_1_1100134 or ANI_1_2508074 | -
alpha-D-Glucose 6-phosphate phosphohydrolase | H2O + alpha-D-glucose 6-phosphate(2-) <-> phosphate + alpha-D-glucose | intracellular | 3.1.3.9 | ANI_1_1030104 or ANI_1_1984024 or ANI_1_66114 | -
ATP:D-fructose 6-phosphotransferase | H(+) + ADP + beta-D-fructofuranose 6-phosphate(2-) <-> beta-D-fructofuranose + ATP | intracellular | 2.7.1.1, 2.7.1.4 | ANI_1_1030104 or ANI_1_1984024 or ANI_1_66114 | -
UDP-glucose:glycogen 4-alpha-D-glucosyltransferase | UDP + linear maltodextrin <-> UDP-D-glucose(2-) + linear maltodextrin | intracellular | 2.4.1.11 | ANI_1_1448024 | -
1,4-alpha-D-Glucan:1,4-alpha-D-glucan 4-alpha-D-glycosyltransferase | maltose <-> D-glucopyranose + linear maltodextrin | intracellular | 2.4.1.25 | ANI_1_788014 or ANI_1_1098184 or ANI_1_1804024 | -
alpha,alpha-trehalose glucohydrolase | alpha,alpha-trehalose + H2O <-> 2 D-glucopyranose | intracellular | 3.2.1.28 | ANI_1_1258014 | -
Pectin pectylhydrolase | H2O + a pectin <-> methanol + Pectate | intracellular | 3.1.1.11 | ANI_1_1442184 | -
Poly(1,4-alpha-D-galacturonate) galacturonohydrolase | H2O + Pectate <-> alpha-D-galacturonate + Pectate | intracellular | 3.2.1.15, 3.2.1.67 | ANI_1_1364104 or ANI_1_1980014 or ANI_1_2518024 or ANI_1_312044 or ANI_1_728134 or ANI_1_1554014 or ANI_1_1598034 | -
Trehalose-6-phosphate phosphohydrolase | H2O + alpha,alpha-trehalose 6-phosphate(2-) <-> alpha,alpha-trehalose + phosphate | intracellular | 3.1.3.12 | ANI_1_1432094 or ANI_1_2070064 or ANI_1_48114 | -
1,4-beta-D-Glucan glucohydrolase | H2O + Cellulose <-> beta-D-glucose + Cellulose | intracellular | 3.2.1.21 | ANI_1_1224134 or ANI_1_1420034 or ANI_1_1526134 or ANI_1_24094 or ANI_1_380154 or ANI_1_444034 or ANI_1_456164 or ANI_1_56154 | -
cellobiose glucohydrolase | H2O + cellobiose <-> 2 beta-D-glucose | intracellular | 3.2.1.21 | ANI_1_1224134 or ANI_1_1420034 or ANI_1_1526134 or ANI_1_24094 or ANI_1_380154 or ANI_1_444034 or ANI_1_456164 or ANI_1_56154 | -
1,4-(1,3;1,4)-beta-D-Glucan 4-glucanohydrolase | H2O + Cellulose <-> cellobiose + Cellulose | intracellular | 3.2.1.4, 3.2.1.91 | ANI_1_1120064 or ANI_1_3102014 or ANI_1_398124 or ANI_1_916144 or ANI_1_1574014 | -
D-xylose xylohydrolase | H2O + 1,4-beta-D-Xylan <-> D-xylose + 1,4-beta-D-Xylan | intracellular | 3.2.1.37 | ANI_1_1358014 | -
2,6-beta-D-Fructan fructanohydrolase | H2O + Levan <-> Levan | intracellular | 3.2.1.65 | ANI_1_2146104 | -

Genes: ANI_1_754144, ANI_1_1068024, ANI_1_1946064, ANI_1_1030104, ANI_1_1984024, ANI_1_66114, ANI_1_1364104, ANI_1_1980014, ANI_1_2518024, ANI_1_312044, ANI_1_728134, ANI_1_1554014, ANI_1_1598034, ANI_1_2218014, ANI_1_120104, ANI_1_1442184, ANI_1_1224134, ANI_1_1420034, ANI_1_1526134, ANI_1_24094, ANI_1_380154, ANI_1_444034, ANI_1_456164, ANI_1_56154, ANI_1_1358014, ANI_1_1100134, ANI_1_2508074, ANI_1_1098184, ANI_1_1804024, ANI_1_1120064, ANI_1_3102014, ANI_1_398124, ANI_1_916144, ANI_1_1574014, ANI_1_188054, ANI_1_1078064, ANI_1_1216124, ANI_1_1406074, ANI_1_1432094, ANI_1_2070064, ANI_1_48114, ANI_1_1448024, ANI_1_788014, ANI_1_602124, ANI_1_1258014, ANI_1_460094, ANI_1_820034, ANI_1_822074, ANI_1_2268094, ANI_1_502074, ANI_1_534164, ANI_1_2146104